One subsystem of MIT1002_intersection_SEED_model (C-CoMP-STC/GEM-mit1002), a genome-scale metabolic model of Alteromonas macleodii: 4 reactions and 3 genes.
The model file names no subsystems; reactions are grouped by the subsystem or pathway that their identifiers have in BiGG, VMH, KEGG or MetaCyc, so a group may be only a fragment of its pathway.

1. D-Fructose-1,6-bisphosphate 1-phosphohydrolase, EC 3.1.3.11
   H2O + D-fructose-1,6-bisphosphate => Phosphate + D-fructose-6-phosphate  (cytosol_0)
   Genes: MIT1002_00169

2. D fructose 1 6 bisphosphate D glyceraldehyde 3 phosphate lyase glycerone phosphate forming, EC 4.1.2.13
   D-fructose-1,6-bisphosphate <=> Glycerone-phosphate + Glyceraldehyde3-phosphate  (cytosol_0)
   Genes: MIT1002_00864

3. S-(hydroxymethyl)glutathione synthase, EC 4.4.1.22
   GSH + Formaldehyde <=> S-(Hydroxymethyl)glutathione  (cytosol_0)
   Genes: unknown gene

4. S-(hydroxymethyl)glutathione dehydrogenase, EC 1.-.-.-, 1.1.1.284
   NAD + S-(Hydroxymethyl)glutathione <=> NADH + H+ + S-Formylglutathione  (cytosol_0)
   Genes: MIT1002_03089

Subsystem: Methane metabolism